Fatty acid elongation in Ligilactobacillus salivarius
Subsystem of Lactobacillus salivarius strain KLW008 (Tjmoutinho/Lactobacillus), a genome-scale metabolic model of Ligilactobacillus salivarius. It holds 7 reactions and 1 gene.
The model file names no subsystems; reactions are grouped by the subsystem or pathway that their identifiers have in BiGG, VMH, KEGG or MetaCyc, so a group may be only a fragment of its pathway.

1. (S)-3-Hydroxyhexadecanoyl-CoA:NAD+ oxidoreductase (rxn03239_c), EC 1.1.1.211, 1.1.1.35
   NAD + (S)-3-Hydroxyhexadecanoyl-CoA <=> NADH + H+ + 3-Oxopalmitoyl-CoA  (cytosol)
   Genes: 1624__SBML_DOTbSBML_DOT__peg_._1122 or 1624__SBML_DOTbSBML_DOT__peg_._1122

2. (S)-3-Hydroxytetradecanoyl-CoA:NAD+ oxidoreductase (rxn06777_c), EC 1.1.1.211, 1.1.1.35
   NAD + (S)-3-Hydroxytetradecanoyl-CoA <=> NADH + H+ + 3-Oxotetradecanoyl-CoA  (cytosol)
   Genes: 1624__SBML_DOTbSBML_DOT__peg_._1122 or 1624__SBML_DOTbSBML_DOT__peg_._1122

3. (S)-Hydroxydecanoyl-CoA:NAD+ oxidoreductase (rxn03244_c), EC 1.1.1.211, 1.1.1.35
   NAD + (S)-Hydroxydecanoyl-CoA <=> NADH + H+ + 3-Oxodecanoyl-CoA  (cytosol)
   Genes: 1624__SBML_DOTbSBML_DOT__peg_._1122 or 1624__SBML_DOTbSBML_DOT__peg_._1122

4. (3S)-3-Hydroxyacyl-CoA:NAD+ oxidoreductase (rxn06037_c), EC 1.1.1.-, 1.1.1.211, 1.1.1.35
   NAD + (S)-3-Hydroxyacyl-CoA <=> NADH + H+ + 3-Oxoacyl-CoA  (cytosol)
   Genes: 1624__SBML_DOTbSBML_DOT__peg_._1122

5. (S)-Hydroxyhexanoyl-CoA:NAD+ oxidoreductase (rxn03249_c), EC 1.1.1.211, 1.1.1.35
   NAD + (S)-Hydroxyhexanoyl-CoA <=> NADH + H+ + 3-Oxohexanoyl-CoA  (cytosol)
   Genes: 1624__SBML_DOTbSBML_DOT__peg_._1122 or 1624__SBML_DOTbSBML_DOT__peg_._1122

6. (S)-3-Hydroxydodecanoyl-CoA:NAD+ oxidoreductase (rxn03242_c), EC 1.1.1.211, 1.1.1.35
   NAD + (S)-3-Hydroxydodecanoyl-CoA <=> NADH + H+ + 3-Oxododecanoyl-CoA  (cytosol)
   Genes: 1624__SBML_DOTbSBML_DOT__peg_._1122 or 1624__SBML_DOTbSBML_DOT__peg_._1122

7. (S)-Hydroxyoctanoyl-CoA:NAD+ oxidoreductase (rxn03246_c), EC 1.1.1.211, 1.1.1.35
   NAD + (S)-Hydroxyoctanoyl-CoA <=> NADH + H+ + 3-Oxooctanoyl-CoA  (cytosol)
   Genes: 1624__SBML_DOTbSBML_DOT__peg_._1122 or 1624__SBML_DOTbSBML_DOT__peg_._1122